Cardiolipin Biosynthesis CL(i-14:0/i-17:0/i-14:0/i-14:0) (SMP0063380, PW064339)

Organism: Homo sapiens
Category: Disease

Summary:
Cardiolipin (CL) is an important component of the inner mitochondrial membrane where it constitutes about 20% of the total lipid composition. It is essential for the optimal function of numerous enzymes that are involved in mitochondrial energy metabolism. (Wikipedia) Cardiolipin biosynthesis occurs mainly in the mitochondria, but there also exists an alternative synthesis route for CDP-diacylglycerol that takes place in the endoplasmic reticulum. This second route may supplement this pathway. All membrane-localized enzymes are coloured dark green in the image. First, dihydroxyacetone phosphate (or glycerone phosphate) from glycolysis is used by the cytosolic enzyme glycerol-3-phosphate dehydrogenase [NAD(+)] to synthesize sn-glycerol 3-phosphate. Second, the mitochondrial outer membrane enzyme glycerol-3-phosphate acyltransferase esterifies an acyl-group to the sn-1 position of sn-glycerol 3-phosphate to form 1-acyl-sn-glycerol 3-phosphate (lysophosphatidic acid or LPA). Third, the enzyme 1-acyl-sn-glycerol-3-phosphate acyltransferase converts LPA into phosphatidic acid (PA or 1,2-diacyl-sn-glycerol 3-phosphate) by esterifying an acyl-group to the sn-2 position of the glycerol backbone. PA is then transferred to the inner mitochondrial membrane to continue cardiolipin synthesis. Fourth, magnesium-dependent phosphatidate cytidylyltransferase catalyzes the conversion of PA into CDP-diacylglycerol. Fifth, CDP-diacylglycerol--glycerol-3-phosphate 3-phosphatidyltransferase synthesizes phosphatidylglycerophosphate (PGP). Sixth, phosphatidylglycerophosphatase and protein-tyrosine phosphatase dephosphorylates PGP to form phosphatidylglycerol (PG). Last, cardiolipin synthase catalyzes the synthesis of cardiolipin by transferring a phosphatidyl group from a second CDP-diacylglycerol to PG. It requires a divalent metal cation cofactor. Newly synthesized cardiolipins undergo remodeling, a process carried out by the enzyme tafazzin. A mutated tafazzin gene disrupts this post-synthetic remodeling and causes Barth syndrome (BTHS), an X-linked human disease (PMID: 16973164). BTHS patients seem to lack acyl specificity and consequently, many potential cardiolipin species can exist (PMID: 16226238).

Reactions:
1. NADH + Dihydroxyacetone phosphate + Hydrogen Ion => NAD + Glycerol 3-phosphate; catalyst: Glycerol-3-phosphate dehydrogenase [NAD(+)], cytoplasmic (GPD1)
2. Isotetradecanoyl-CoA + Glycerol 3-phosphate => Coenzyme A + LPA(i-14:0/0:0); catalyst: Glycerol-3-phosphate acyltransferase 1, mitochondrial (GPAM)
3. LPA(i-14:0/0:0) + Isoheptadecanoyl-CoA => Coenzyme A + PA(i-14:0/i-17:0); catalyst: 1-acyl-sn-glycerol-3-phosphate acyltransferase epsilon (AGPAT5)
4. Cytidine triphosphate + PA(i-14:0/i-17:0) => CDP-DG(i-14:0/i-17:0) + Pyrophosphate; catalyst: Phosphatidate cytidylyltransferase 2 (CDS2); EC 2.7.7.41
5. CDP-DG(i-14:0/i-17:0) + Glycerol 3-phosphate => Cytidine monophosphate + PGP(i-14:0/i-17:0); catalyst: CDP-diacylglycerol--glycerol-3-phosphate 3-phosphatidyltransferase, mitochondrial (PGS1); EC 2.7.8.5
6. PGP(i-14:0/i-17:0) + Water => PG(i-14:0/i-17:0) + Phosphate; catalyst: Phosphatidylglycerophosphatase and protein-tyrosine phosphatase 1 (PTPMT1)
7. CDP-DG(i-14:0/i-14:0) + PG(i-14:0/i-17:0) => Cytidine monophosphate + CL(i-14:0/i-17:0/i-14:0/i-14:0); catalyst: Cardiolipin synthase (CRLS1)

Linked pathways:
Glycolysis via Dihydroxyacetone phosphate

Proteins:
Phosphatidate cytidylyltransferase 2 (CDS2, O95674); Cardiolipin synthase (CRLS1, Q9UJA2); CDP-diacylglycerol--glycerol-3-phosphate 3-phosphatidyltransferase, mitochondrial (PGS1, Q32NB8); Glycerol-3-phosphate acyltransferase 1, mitochondrial (GPAM, Q9HCL2); Glycerol-3-phosphate dehydrogenase [NAD(+)], cytoplasmic (GPD1, P21695); Phosphatidylglycerophosphatase and protein-tyrosine phosphatase 1 (PTPMT1, Q8WUK0); 1-acyl-sn-glycerol-3-phosphate acyltransferase epsilon (AGPAT5, Q9NUQ2)

Metabolites:
CDP-DG(i-14:0/i-14:0); CDP-DG(i-14:0/i-17:0); CL(i-14:0/i-17:0/i-14:0/i-14:0); Coenzyme A; Cytidine monophosphate; Cytidine triphosphate; Dihydroxyacetone phosphate; Glycerol 3-phosphate; Hydrogen Ion; Isoheptadecanoyl-CoA; Isotetradecanoyl-CoA; LPA(i-14:0/0:0); NAD; NADH; PA(i-14:0/i-17:0); PG(i-14:0/i-17:0); PGP(i-14:0/i-17:0); Phosphate; Pyrophosphate; Water

References:
PMID 16678169, PMID 21173190, PMID 22409430, PMID 18238778, PMID 16460752, PMID 24549054, PMID 7772607, PMID 14702039, PMID 17974005